Alanine biosynthesis in Leptospira interrogans serovar Lai str. 56601
Subsystem of Leptospira_interrogans_serovar_Lai_str._56601_SEED_model (yw595/SEED), a genome-scale metabolic model of Leptospira interrogans serovar Lai str. 56601. It holds 3 reactions and 3 genes.

1. L-Valine:2-oxoglutarate aminotransferase (rxn00903), EC 2.6.1.6
   2-Oxoglutarate + L-Valine <-> L-Glutamate + 3-Methyl-2-oxobutanoate  (cytosol)
   Genes: peg.4359

2. L-Valine:pyruvate aminotransferase (rxn00904), EC 2.6.1.66
   Pyruvate + L-Valine <-> L-Alanine + 3-Methyl-2-oxobutanoate  (cytosol)
   Genes: peg.171

3. L-Alanine racemase (rxn00283), EC 5.1.1.1
   L-Alanine <-> D-Alanine  (cytosol)
   Genes: peg.4677

Genes: peg.4359, peg.171, peg.4677